AGORA2 Bacillus thuringiensis HD 789, a genome-scale metabolic model of Bacillus thuringiensis HD 789: subsystems with one or two reactions

1. 4-oxalocrotonate tautomerase, EC 5.3.2.6
   2-Hydroxymuconate <=> 4-Oxalocrotonate  (cytosol)
   Genes: BTF1_RS24980
Subsystem: Benzoate degradation

1. 3-Hydroxypropionyl-CoA hydro-lyase
   3-hydroxypropanoyl-CoA(4-) <=> Water + acryloyl-CoA(4-)  (cytosol)
   Genes: BTF1_RS20750
Subsystem: Carbon fixation pathways in prokaryotes

1. 4-Nitrophenyl phosphate phosphohydrolase, EC 3.1.3.1, 3.1.3.2, 3.1.3.41
   4-nitrophenyl phosphate(2-) + Water => proton + hydrogenphosphate + 4-Hydroxynitrobenzene, p-Nitrophenol  (cytosol)
   Genes: BTF1_RS12250 or BTF1_RS19925
2. Acylamide aminohydrolase, EC 3.5.1.4
   Benzamide + Water => benzoate + Ammonium  (cytosol)
   Genes: BTF1_RS18105
Subsystem: Aminobenzoate degradation

1. 2 aminoethylphosphonate pyruvate transaminase, EC 2.6.1.37
   (2-Aminoethyl)phosphonate + Pyruvate => L-alanine + Phosphonoacetaldehyde  (cytosol)
   Genes: BTF1_RS04375
Subsystem: Phosphonate and phosphinate metabolism

1. Cytochrome Cbb3 oxidase (Ubiquinol), EC 1.10.3.10
   4 proton [cytosol] + 0.5 O2 [cytosol] + Ubiquinol-8 [cytosol] => Water [cytosol] + 4 proton [extracellular space] + Ubiquinone-8 [cytosol]
   Genes: 1217737.3.3618_8.peg or 1217737.3.3619_7.peg or 1217737.3.3620_6.peg or 1217737.3.3621_5.peg
2. Inorganic Diphosphatase, EC 3.6.1.1
   Water + Diphosphate => proton + 2 hydrogenphosphate  (cytosol)
   Genes: BTF1_RS11475
Subsystem: Oxidative phosphorylation

1. Glucose-1-Phosphate Thymidylyltransferase, EC 2.7.7.24
   dTTP + D-Glucose 1-phosphate + proton => dTDP-glucose(2-) + Diphosphate  (cytosol)
   Genes: BTF1_RS03840
2. DTDPglucose 4, 6-Dehydratase, EC 4.2.1.46
   dTDP-glucose(2-) => dTDP-4-dehydro-6-deoxy-alpha-D-glucose(2-) + Water  (cytosol)
   Genes: BTF1_RS00240 or BTF1_RS03850
Subsystem: Nucleotide sugar metabolism

1. glutamyl-tRNA reductase, EC 1.2.1.70
   L-Glutamyl-tRNA(Glu) + proton + Nicotinamide adenine dinucleotide phosphate - reduced => L-Glutamate 1-semialdehyde + Nicotinamide adenine dinucleotide phosphate + tRNA (Glu)  (cytosol)
   Genes: BTF1_RS20515
2. Glutamyl-tRNA synthetase, EC 6.1.1.17
   ATP + L-glutamate + tRNA (Glu) => AMP + L-Glutamyl-tRNA(Glu) + Diphosphate  (cytosol)
   Genes: BTF1_RS26185
Subsystem: tRNA Charging

1. L-gulono-1,4-lactone oxidase (EC 1.1.3.8)
   L-ascorbate + proton <=> L-xylo-Hexulonolactone  (cytosol)
   Genes: BTF1_RS01160
2. L-gulono-1,4-lactone oxidase (EC 1.1.3.8)
   L-gulono-1,4-lactone + O2 => Hydrogen peroxide + L-xylo-Hexulonolactone  (cytosol)
   Genes: BTF1_RS01160
Subsystem: Ascorbate and aldarate metabolism

1. Carboxylic Acid Dissociation, EC 4.2.1.1
   Carbon dioxide + Water <=> proton + Bicarbonate  (cytosol)
   Genes: BTF1_RS22120 or BTF1_RS10405 or BTF1_RS23610 or BTF1_RS12985
Subsystem: Miscellaneous

1. Cystathionine Gamma-Lyase, EC 4.4.1.1
   Water + selenomethionine <=> 2-Oxobutanoate + Methaneselenol + Ammonium  (cytosol)
   Genes: 1217737.3.4117.peg
Subsystem: Selenoamino acid metabolism

1. isochorismatase, EC 3.3.2.1
   Water + Isochorismate => 2,3-Dihydro-2,3-dihydroxybenzoate + Pyruvate  (cytosol)
   Genes: BTF1_RS19270 or BTF1_RS27500 or BTF1_RS23590 or BTF1_RS05680
2. Isochorismate pyruvate-lyase (salicylate-forming), EC 4.1.99.-
   Isochorismate => Pyruvate + Salicylic acid, o-Hydroxybenzoic acid  (cytosol)
   Genes: BTF1_RS19035 or BTF1_RS10490
Subsystem: Biosynthesis of siderophore group nonribosomal peptides

1. Isopentenyl-Diphosphate D-Isomerase, EC 5.3.3.2
   Isopentenyl diphosphate <=> Dimethylallyl diphosphate  (cytosol)
   Genes: BTF1_RS05215
Subsystem: Squalene and cholesterol synthesis

1. Spore photoproduct lyase (EC 4.1.99.-)
   2-Methylnaphthalene + Fumarate => Naphthyl-2-methyl-succinic acid  (cytosol)
   Genes: BTF1_RS19035 or BTF1_RS10490
2. Acetyl-CoA:acetoacetyl-CoA transferase, alpha subunit (EC 2.8.3.8), EC 2.8.3.-
   Naphthyl-2-methyl-succinic acid + Succinyl-CoA <=> Naphthyl-2-methyl-succinyl-CoA + Succinate  (cytosol)
   Genes: BTF1_RS08655 and BTF1_RS08660
Subsystem: Naphthalene degradation

1. phosphonoacetaldehyde hydrolase, EC 3.11.1.1
   Water + Phosphonoacetaldehyde => Acetaldehyde + hydrogenphosphate  (cytosol)
   Genes: BTF1_RS04370
Subsystem: Aminophosphonate metabolism

1. RE1944, EC 2.3.1.65
   ATP + Lipoate <=> lipoyl-AMP(1-) + Diphosphate  (cytosol)
   Genes: BTF1_RS03230
Subsystem: Lipoate metabolism

1. S-(hydroxymethyl)glutathione:NADP+ oxidoreductase, EC 1.1.1.284
   S-(hydroxymethyl)glutathione(1-) + Nicotinamide adenine dinucleotide phosphate <=> S-formylglutathionate(1-) + proton + Nicotinamide adenine dinucleotide phosphate - reduced  (cytosol)
   Genes: BTF1_RS12755
Subsystem: Methane metabolism

1. sucrose hydrolyzing enzyme, EC 3.2.1.26
   Water + Sucrose => D-Fructose + D-glucose  (cytosol)
   Genes: BTF1_RS18000
Subsystem: Plant polysaccharide degradation

1. Thiazole tautomerase (TenI)
   2-[(2R,5Z)-2-Carboxy-4-methylthiazol-5(2H)-ylidene]ethyl phosphate <=> 4-Methyl-5-[2-(phosphonooxy)ethyl]-1,3-thiazole-2-carboxylate  (cytosol)
   Genes: 1217737.3.276_3.peg
Subsystem: Zeatin biosynthesis

1. Peptide-methionine thioredoxin-disulfide S-oxidoreductase
   Water + Peptide-L-methionine + Oxidized thioredoxin <=> Peptide-L-methionine (R)-S-oxide + Reduced thioredoxin  (cytosol)
   Genes: BTF1_RS25275
Subsystem: Others